Pathway: Biosynthesis of secondary metabolites - Bradyrhizobium daqingense (part 1 of 2)
KEGG pathway bdg01110
Organism: Bradyrhizobium daqingense (Prokaryotes > Bacteria > Alphaproteobacteria > Bradyrhizobium)
Projected from a reference pathway through KEGG orthologs, so not all of it need apply to this organism.
Only part of this genome's gene assignments is listed here.
Class: Pathway map

[Valine/isoleucine biosynthesis, pyruvate => valine / 2-oxobutanoate => isoleucine (module M00019, complete in this genome)]
1. Pyruvate <=> (S)-2-Acetolactate. (S)-2-Acetolactate + CO2 <=> 2 Pyruvate (R00226, EC 2.2.1.6). Catalysed by acetolactate synthase I/III small subunit: ilvN (LPJ38_14850).
2. (S)-2-Acetolactate <=> 3-Hydroxy-3-methyl-2-oxobutanoic acid (R05071, EC 1.1.1.86). Catalysed by ketol-acid reductoisomerase: ilvC (LPJ38_14870).
3. 3-Hydroxy-3-methyl-2-oxobutanoic acid <=> (R)-2,3-Dihydroxy-3-methylbutanoate. (R)-2,3-Dihydroxy-3-methylbutanoate + NADP+ <=> 3-Hydroxy-3-methyl-2-oxobutanoic acid + NADPH + H+ (R04440, EC 1.1.1.86). Catalysed by ketol-acid reductoisomerase: ilvC.
Alternative to steps 2-3: (S)-2-Acetolactate => (R)-2,3-Dihydroxy-3-methylbutanoate. (R)-2,3-Dihydroxy-3-methylbutanoate + NADP+ <=> (S)-2-Acetolactate + NADPH + H+ (R04439, EC 1.1.1.86). Catalysed by ketol-acid reductoisomerase: ilvC.
4. (R)-2,3-Dihydroxy-3-methylbutanoate <=> 3-Methyl-2-oxobutanoic acid. (R)-2,3-Dihydroxy-3-methylbutanoate <=> 3-Methyl-2-oxobutanoic acid + H2O (R04441, EC 4.2.1.9). Catalysed by dihydroxy-acid dehydratase: LPJ38_32280.
5. 3-Methyl-2-oxobutanoic acid <=> L-Valine. L-Valine + 2-Oxoglutarate <=> 3-Methyl-2-oxobutanoic acid + L-Glutamate (R01214, EC 2.6.1.42). Catalysed by branched-chain amino acid aminotransferase: LPJ38_06100, LPJ38_10665.
6. New starting compound: 2-Oxobutanoate <=> (S)-2-Aceto-2-hydroxybutanoate. Pyruvate + 2-Oxobutanoate <=> (S)-2-Aceto-2-hydroxybutanoate + CO2 (R08648, EC 2.2.1.6). Catalysed by acetolactate synthase I/III small subunit: ilvN.
7. (S)-2-Aceto-2-hydroxybutanoate <=> (R)-3-Hydroxy-3-methyl-2-oxopentanoate (R05069, EC 1.1.1.86). Catalysed by ketol-acid reductoisomerase: ilvC.
8. (R)-3-Hydroxy-3-methyl-2-oxopentanoate <=> (R)-2,3-Dihydroxy-3-methylpentanoate. (R)-2,3-Dihydroxy-3-methylpentanoate + NADP+ <=> (R)-3-Hydroxy-3-methyl-2-oxopentanoate + NADPH + H+ (R05068, EC 1.1.1.86). Catalysed by ketol-acid reductoisomerase: ilvC.
9. (R)-2,3-Dihydroxy-3-methylpentanoate <=> (S)-3-Methyl-2-oxopentanoic acid. (R)-2,3-Dihydroxy-3-methylpentanoate <=> (S)-3-Methyl-2-oxopentanoic acid + H2O (R05070, EC 4.2.1.9). Catalysed by dihydroxy-acid dehydratase: LPJ38_32280.
10. (S)-3-Methyl-2-oxopentanoic acid <=> L-Isoleucine. L-Isoleucine + 2-Oxoglutarate <=> (S)-3-Methyl-2-oxopentanoic acid + L-Glutamate (R02199, EC 2.6.1.42). Catalysed by branched-chain amino acid aminotransferase: LPJ38_06100, LPJ38_10665.

[Histidine biosynthesis, PRPP => histidine (module M00026, complete in this genome)]
1. 5-Phospho-alpha-D-ribose 1-diphosphate <=> 1-(5-Phospho-D-ribosyl)-ATP. 1-(5-Phospho-D-ribosyl)-ATP + Diphosphate <=> ATP + 5-Phospho-alpha-D-ribose 1-diphosphate (R01071, EC 2.4.2.17). Catalysed by ATP phosphoribosyltransferase: hisG (LPJ38_10355).
2. 1-(5-Phospho-D-ribosyl)-ATP <=> Phosphoribosyl-AMP. 1-(5-Phospho-D-ribosyl)-ATP + H2O <=> Phosphoribosyl-AMP + Diphosphate (R04035, EC 3.6.1.31). Catalysed by phosphoribosyl-ATP pyrophosphohydrolase: LPJ38_04315.
3. Phosphoribosyl-AMP <=> 5-(5-Phospho-D-ribosylaminoformimino)-1-(5-phosphoribosyl)-imidazole-4-carboxamide. Phosphoribosyl-AMP + H2O <=> 5-(5-Phospho-D-ribosylaminoformimino)-1-(5-phosphoribosyl)-imidazole-4-carboxamide (R04037, EC 3.5.4.19). Catalysed by phosphoribosyl-AMP cyclohydrolase: hisI (LPJ38_29705).
4. 5-(5-Phospho-D-ribosylaminoformimino)-1-(5-phosphoribosyl)-imidazole-4-carboxamide <=> N-(5'-Phospho-D-1'-ribulosylformimino)-5-amino-1-(5''-phospho-D-ribosyl)-4-imidazolecarboxamide (R04640, EC 5.3.1.16). Catalysed by phosphoribosylformimino-5-aminoimidazole carboxamide ribotide isomerase: hisA (LPJ38_04325).
5. N-(5'-Phospho-D-1'-ribulosylformimino)-5-amino-1-(5''-phospho-D-ribosyl)-4-imidazolecarboxamide <=> D-erythro-1-(Imidazol-4-yl)glycerol 3-phosphate. N-(5'-Phospho-D-1'-ribulosylformimino)-5-amino-1-(5''-phospho-D-ribosyl)-4-imidazolecarboxamide + L-Glutamine <=> D-erythro-1-(Imidazol-4-yl)glycerol 3-phosphate + 1-(5'-Phosphoribosyl)-5-amino-4-imidazolecarboxamide + L-Glutamate (R04558, EC 4.3.2.10). Catalysed by imidazole glycerol-phosphate synthase subunit HisF: hisF (LPJ38_04320); imidazole glycerol-phosphate synthase subunit HisH: hisH (LPJ38_04330).
6. D-erythro-1-(Imidazol-4-yl)glycerol 3-phosphate <=> 3-(Imidazol-4-yl)-2-oxopropyl phosphate. D-erythro-1-(Imidazol-4-yl)glycerol 3-phosphate <=> 3-(Imidazol-4-yl)-2-oxopropyl phosphate + H2O (R03457, EC 4.2.1.19). Catalysed by imidazoleglycerol-phosphate dehydratase: hisB (LPJ38_04340).
7. 3-(Imidazol-4-yl)-2-oxopropyl phosphate <=> L-Histidinol phosphate. L-Histidinol phosphate + 2-Oxoglutarate <=> 3-(Imidazol-4-yl)-2-oxopropyl phosphate + L-Glutamate (R03243, EC 2.6.1.9). Catalysed by histidinol-phosphate aminotransferase: hisC (LPJ38_09245).
8. L-Histidinol phosphate <=> L-Histidinol. L-Histidinol phosphate + H2O <=> L-Histidinol + Orthophosphate (R03013, EC 3.1.3.15). Catalysed by histidinol-phosphatase: hisN (LPJ38_09845).
9. L-Histidinol <=> L-Histidinal. L-Histidinol + NAD+ <=> L-Histidinal + NADH + H+ (R03012, EC 1.1.1.23). Catalysed by histidinol dehydrogenase: hisD (LPJ38_08640).
10. L-Histidinal <=> L-Histidine. L-Histidinal + H2O + NAD+ <=> L-Histidine + NADH + H+ (R01163, EC 1.1.1.23). Catalysed by histidinol dehydrogenase: hisD.

[Glyoxylate cycle (module M00012, complete in this genome)]
1. Acetyl-CoA + Oxaloacetate <=> Citrate. Citrate + CoA <=> Acetyl-CoA + H2O + Oxaloacetate (R00351, EC 2.3.3.1). Catalysed by citrate synthase: LPJ38_06320, LPJ38_06325, gltA (LPJ38_25915).
2. Citrate <=> cis-Aconitate. Citrate <=> cis-Aconitate + H2O (R01325, EC 4.2.1.3). Catalysed by aconitate hydratase: acnA (LPJ38_05220).
3. cis-Aconitate <=> Isocitrate. Isocitrate <=> cis-Aconitate + H2O (R01900, EC 4.2.1.3). Catalysed by aconitate hydratase: acnA.
4. Isocitrate <=> Glyoxylate. Isocitrate <=> Succinate + Glyoxylate (R00479, EC 4.1.3.1). Catalysed by isocitrate/methylisocitrate lyase: LPJ38_33630.
5. Acetyl-CoA + Glyoxylate <=> (S)-Malate. (S)-Malate + CoA <=> Acetyl-CoA + H2O + Glyoxylate (R00472, EC 2.3.3.9). Catalysed by malate synthase: LPJ38_00210.
6. (S)-Malate <=> Oxaloacetate. (S)-Malate + NAD+ <=> Oxaloacetate + NADH + H+ (R00342, EC 1.1.1.37). Catalysed by malate dehydrogenase: mdh (LPJ38_05280).

[Threonine biosynthesis, aspartate => homoserine => threonine (module M00018, complete in this genome)]
1. L-Aspartate <=> 4-Phospho-L-aspartate. ATP + L-Aspartate <=> ADP + 4-Phospho-L-aspartate (R00480, EC 2.7.2.4). Catalysed by aspartate kinase: LPJ38_06165.
2. 4-Phospho-L-aspartate <=> L-Aspartate 4-semialdehyde. L-Aspartate 4-semialdehyde + Orthophosphate + NADP+ <=> 4-Phospho-L-aspartate + NADPH + H+ (R02291, EC 1.2.1.11). Catalysed by aspartate-semialdehyde dehydrogenase: LPJ38_05040, LPJ38_25255.
3. L-Aspartate 4-semialdehyde <=> L-Homoserine. L-Homoserine + NAD+ <=> L-Aspartate 4-semialdehyde + NADH + H+ (R01773, EC 1.1.1.3). Catalysed by homoserine dehydrogenase: LPJ38_23665. Alternatively: L-Homoserine + NADP+ <=> L-Aspartate 4-semialdehyde + NADPH + H+ (R01775, EC 1.1.1.3). Catalysed by homoserine dehydrogenase: LPJ38_23665.
4. L-Homoserine <=> O-Phospho-L-homoserine. ATP + L-Homoserine <=> ADP + O-Phospho-L-homoserine (R01771, EC 2.7.1.39). Catalysed by homoserine kinase type II: LPJ38_08815.
5. O-Phospho-L-homoserine <=> L-Threonine. O-Phospho-L-homoserine + H2O <=> L-Threonine + Orthophosphate (R01466, EC 4.2.3.1). Catalysed by threonine synthase: thrC (LPJ38_01315), LPJ38_25695.

[Trehalose biosynthesis, D-glucose-1P => trehalose (module M00565, complete in this genome)]
1. D-Glucose 1-phosphate <=> ADP-glucose. ATP + D-Glucose 1-phosphate <=> Diphosphate + ADP-glucose (R00948, EC 2.7.7.27). Catalysed by glucose-1-phosphate adenylyltransferase: glgC (LPJ38_15055).
2. ADP-glucose <=> Amylose. ADP-glucose + Amylose <=> ADP + Amylose (R02421, EC 2.4.1.21). Catalysed by starch synthase: glgA (LPJ38_15050), glgA (LPJ38_16915).
3. Amylose <=> Starch (R02110, EC 2.4.1.18). Catalysed by 1,4-alpha-glucan branching enzyme: glgB (LPJ38_13625).
4. Starch <=> Maltodextrin. Starch + n H2O <=> (n+1) Maltodextrin (R11261, EC 3.2.1.68). Catalysed by isoamylase: glgX (LPJ38_13620), glgX (LPJ38_22325).
5. Maltodextrin <=> 1-alpha-D-[(1->4)-alpha-D-Glucosyl](n-1)-alpha-D-glucopyranoside (R01824, EC 5.4.99.15). Catalysed by (1->4)-alpha-D-glucan 1-alpha-D-glucosylmutase: treY (LPJ38_13610).
6. 1-alpha-D-[(1->4)-alpha-D-Glucosyl](n-1)-alpha-D-glucopyranoside <=> alpha,alpha-Trehalose. 1-alpha-D-[(1->4)-alpha-D-Glucosyl](n-1)-alpha-D-glucopyranoside + H2O <=> alpha,alpha-Trehalose + Maltodextrin (R11256, EC 3.2.1.141). Catalysed by maltooligosyltrehalose trehalohydrolase: treZ (LPJ38_13615).

[Shikimate pathway, phosphoenolpyruvate + erythrose-4P => chorismate (module M00022, complete in this genome)]
1. Phosphoenolpyruvate + D-Erythrose 4-phosphate <=> 2-Dehydro-3-deoxy-D-arabino-heptonate 7-phosphate. Reaction R01826.
2. 2-Dehydro-3-deoxy-D-arabino-heptonate 7-phosphate <=> 3-Dehydroquinate. 2-Dehydro-3-deoxy-D-arabino-heptonate 7-phosphate <=> 3-Dehydroquinate + Orthophosphate (R03083, EC 4.2.3.4). Catalysed by 3-dehydroquinate synthase: aroB (LPJ38_06295).
3. 3-Dehydroquinate <=> 3-Dehydroshikimate. 3-Dehydroquinate <=> 3-Dehydroshikimate + H2O (R03084, EC 4.2.1.10). Catalysed by 3-dehydroquinate dehydratase II: aroQ (LPJ38_01205), aroQ (LPJ38_23375).
4. 3-Dehydroshikimate <=> Shikimate. Reaction R02413.
5. Shikimate <=> Shikimate 3-phosphate. ATP + Shikimate <=> ADP + Shikimate 3-phosphate (R02412, EC 2.7.1.71). Catalysed by shikimate kinase: LPJ38_06290.
6. Shikimate 3-phosphate <=> 5-O-(1-Carboxyvinyl)-3-phosphoshikimate. Phosphoenolpyruvate + Shikimate 3-phosphate <=> Orthophosphate + 5-O-(1-Carboxyvinyl)-3-phosphoshikimate (R03460, EC 2.5.1.19). Catalysed by 3-phosphoshikimate 1-carboxyvinyltransferase: aroA (LPJ38_03830).
7. 5-O-(1-Carboxyvinyl)-3-phosphoshikimate <=> Chorismate. 5-O-(1-Carboxyvinyl)-3-phosphoshikimate <=> Chorismate + Orthophosphate (R01714, EC 4.2.3.5). Catalysed by chorismate synthase: aroC (LPJ38_16085).

[Leucine biosynthesis, 2-oxoisovalerate => 2-oxoisocaproate (module M00432, complete in this genome)]
1. 3-Methyl-2-oxobutanoic acid + Acetyl-CoA <=> alpha-Isopropylmalate. alpha-Isopropylmalate + CoA <=> Acetyl-CoA + 3-Methyl-2-oxobutanoic acid + H2O (R01213, EC 2.3.3.13). Catalysed by 2-isopropylmalate synthase: LPJ38_15135, cimA (LPJ38_21140).
2. alpha-Isopropylmalate <=> (2R,3S)-3-Isopropylmalate. alpha-Isopropylmalate <=> 2-Isopropylmaleate + H2O (R03968, EC 4.2.1.33). Catalysed by 3-isopropylmalate/(R)-2-methylmalate dehydratase large subunit: leuC (LPJ38_05120); 3-isopropylmalate/(R)-2-methylmalate dehydratase small subunit: leuD (LPJ38_05090). Then: (2R,3S)-3-Isopropylmalate <=> 2-Isopropylmaleate + H2O (R04001, EC 4.2.1.33). Catalysed by 3-isopropylmalate/(R)-2-methylmalate dehydratase large subunit: leuC; 3-isopropylmalate/(R)-2-methylmalate dehydratase small subunit: leuD.
3. (2R,3S)-3-Isopropylmalate => 4-Methyl-2-oxopentanoate. (2R,3S)-3-Isopropylmalate + NAD+ <=> (2S)-2-Isopropyl-3-oxosuccinate + NADH + H+ (R04426, EC 1.1.1.85). Catalysed by 3-isopropylmalate dehydrogenase: leuB (LPJ38_05020). Then: 4-Methyl-2-oxopentanoate + CO2 <=> (2S)-2-Isopropyl-3-oxosuccinate (R01652). Non-enzymatic.

[dTDP-L-Rha biosynthesis, Glc-1P => dTDP-L-Rha (module M00793, complete in this genome)]
1. D-Glucose 1-phosphate <=> dTDP-glucose. dTTP + D-Glucose 1-phosphate <=> Diphosphate + dTDP-glucose (R02328, EC 2.7.7.24). Catalysed by glucose-1-phosphate thymidylyltransferase: rfbA (LPJ38_33290).
2. dTDP-glucose <=> dTDP-4-oxo-6-deoxy-D-glucose. dTDP-glucose <=> dTDP-4-oxo-6-deoxy-D-glucose + H2O (R06513, EC 4.2.1.46). Catalysed by dTDP-glucose 4,6-dehydratase: rfbB (LPJ38_33300).
3. dTDP-4-oxo-6-deoxy-D-glucose <=> dTDP-4-dehydro-beta-L-rhamnose (R06514, EC 5.1.3.13). Catalysed by dTDP-4-dehydrorhamnose 3,5-epimerase: rfbC (LPJ38_33305).
4. dTDP-4-dehydro-beta-L-rhamnose <=> dTDP-L-rhamnose. dTDP-L-rhamnose + NADP+ <=> dTDP-4-dehydro-beta-L-rhamnose + NADPH + H+ (R02777, EC 1.1.1.133). Catalysed by dTDP-4-dehydrorhamnose reductase: rfbD (LPJ38_33295).

[Tryptophan biosynthesis, chorismate => tryptophan (module M00023, complete in this genome)]
1. Chorismate <=> Anthranilate. Reaction R00985 or R00986.
2. Anthranilate <=> N-(5-Phospho-D-ribosyl)anthranilate. N-(5-Phospho-D-ribosyl)anthranilate + Diphosphate <=> Anthranilate + 5-Phospho-alpha-D-ribose 1-diphosphate (R01073, EC 2.4.2.18). Catalysed by anthranilate phosphoribosyltransferase: trpD (LPJ38_25820), trpD (LPJ38_35840).
3. N-(5-Phospho-D-ribosyl)anthranilate <=> 1-(2-Carboxyphenylamino)-1-deoxy-D-ribulose 5-phosphate. Reaction R03509.
4. 1-(2-Carboxyphenylamino)-1-deoxy-D-ribulose 5-phosphate <=> Indoleglycerol phosphate. 1-(2-Carboxyphenylamino)-1-deoxy-D-ribulose 5-phosphate <=> Indoleglycerol phosphate + CO2 + H2O (R03508, EC 4.1.1.48). Catalysed by indole-3-glycerol phosphate synthase: trpC (LPJ38_25825).
5. Indoleglycerol phosphate <=> L-Tryptophan. L-Serine + Indoleglycerol phosphate <=> L-Tryptophan + D-Glyceraldehyde 3-phosphate + H2O (R02722, EC 4.2.1.20). Catalysed by tryptophan synthase alpha chain: trpA (LPJ38_03780); tryptophan synthase beta chain: trpB (LPJ38_03785).

[Pantothenate biosynthesis, valine/L-aspartate => pantothenate (module M00119, complete in this genome)]
1. L-Valine <=> 3-Methyl-2-oxobutanoic acid. Reaction R01214 (LPJ38_06100, LPJ38_10665), as in step 5 of module M00019.
2. 3-Methyl-2-oxobutanoic acid <=> 2-Dehydropantoate. 5,10-Methylenetetrahydrofolate + 3-Methyl-2-oxobutanoic acid + H2O <=> Tetrahydrofolate + 2-Dehydropantoate (R01226, EC 2.1.2.11). Catalysed by 3-methyl-2-oxobutanoate hydroxymethyltransferase: panB (LPJ38_35605).
3. 2-Dehydropantoate <=> (R)-Pantoate. Reaction R02472.
4. New starting compound: L-Aspartate <=> beta-Alanine. Reaction R00489.
5. (R)-Pantoate + beta-Alanine <=> Pantothenate. ATP + (R)-Pantoate + beta-Alanine <=> AMP + Diphosphate + Pantothenate (R02473, EC 6.3.2.1). Catalysed by pantoate--beta-alanine ligase: panC (LPJ38_27770), panC (LPJ38_35600).

[Photorespiration (module M00532, partly present)]
1. D-Ribulose 1,5-bisphosphate <=> 2-Phosphoglycolate + 3-Phospho-D-glycerate. D-Ribulose 1,5-bisphosphate + Oxygen <=> 3-Phospho-D-glycerate + 2-Phosphoglycolate (R03140, EC 4.1.1.39). Catalysed by ribulose-bisphosphate carboxylase large chain: LPJ38_15700; ribulose-bisphosphate carboxylase small chain: LPJ38_15705.
2. 2-Phosphoglycolate <=> Glycolate. 2-Phosphoglycolate + H2O <=> Glycolate + Orthophosphate (R01334, EC 3.1.3.18). Catalysed by phosphoglycolate phosphatase: LPJ38_05055, LPJ38_20985, LPJ38_25380, LPJ38_27695, LPJ38_36395.
3. Glycolate + Oxygen <=> Glyoxylate + Hydrogen peroxide (R00475, EC 1.1.3.15). Catalysed by glycolate dehydrogenase FAD-linked subunit: LPJ38_10265; glycolate dehydrogenase FAD-binding subunit: LPJ38_10270; glycolate dehydrogenase iron-sulfur subunit: glcF (LPJ38_10275).
4. Hydrogen peroxide <=> Oxygen. 2 Hydrogen peroxide <=> Oxygen + 2 H2O (R00009, EC 1.11.1.6). Catalysed by catalase: LPJ38_06605, LPJ38_12820.
5. From the product of step 3: Glyoxylate + L-Glutamate <=> 2-Oxoglutarate + Glycine. Glycine + 2-Oxoglutarate <=> Glyoxylate + L-Glutamate (R00372, EC 2.6.1.44). Catalysed by alanine-glyoxylate transaminase / serine-glyoxylate transaminase / serine-pyruvate transaminase: LPJ38_05675, LPJ38_32100, LPJ38_32105.
Alternative to step 5: Glyoxylate => Glycine. L-Alanine + Glyoxylate <=> Pyruvate + Glycine (R00369, EC 2.6.1.44). Catalysed by alanine-glyoxylate transaminase / serine-glyoxylate transaminase / serine-pyruvate transaminase: LPJ38_05675, LPJ38_32100, LPJ38_32105.
6. Glycine <=> L-Serine. 5,10-Methylenetetrahydrofolate + Glycine + H2O <=> Tetrahydrofolate + L-Serine (R00945, EC 2.1.2.1). Catalysed by glycine hydroxymethyltransferase: LPJ38_27210.
7. L-Serine + Glyoxylate <=> Hydroxypyruvate + Glycine (R00588, EC 2.6.1.45). Catalysed by alanine-glyoxylate transaminase / serine-glyoxylate transaminase / serine-pyruvate transaminase: LPJ38_05675, LPJ38_32100, LPJ38_32105.
8. Hydroxypyruvate <=> D-Glycerate. D-Glycerate + NAD+ <=> Hydroxypyruvate + NADH + H+ (R01388, EC 1.1.1.26, 1.1.1.81). Catalysed by glyoxylate reductase: LPJ38_03670; glyoxylate/hydroxypyruvate reductase: LPJ38_11920. Alternatively: D-Glycerate + NADP+ <=> Hydroxypyruvate + NADPH + H+ (R01392, EC 1.1.1.79, 1.1.1.81). Catalysed by glyoxylate/hydroxypyruvate reductase: LPJ38_11920.
9. D-Glycerate <=> 3-Phospho-D-glycerate. Reaction R01514.
10. From the product of step 7: Glycine <=> Ammonia. Glycine + Tetrahydrofolate + NAD+ <=> 5,10-Methylenetetrahydrofolate + Ammonia + CO2 + NADH + H+ (R01221, EC 1.4.1.27). Catalysed by glycine cleavage system P protein (glycine dehydrogenase): gcvP (LPJ38_30920); dihydrolipoyl dehydrogenase: lpdA (LPJ38_05315), lpdA (LPJ38_19845), lpdA (LPJ38_25700); glycine cleavage system T protein (aminomethyltransferase): gcvT (LPJ38_30910); glycine cleavage system H protein: gcvH (LPJ38_30915).

[Lysine biosynthesis, DAP aminotransferase pathway, aspartate => lysine (module M00527, partly present)]
1. L-Aspartate <=> 4-Phospho-L-aspartate. Reaction R00480 (LPJ38_06165), as in step 1 of module M00018.
2. 4-Phospho-L-aspartate <=> L-Aspartate 4-semialdehyde. Reaction R02291 (LPJ38_05040, LPJ38_25255), as in step 2 of module M00018.
3. L-Aspartate 4-semialdehyde <=> (2S,4S)-4-Hydroxy-2,3,4,5-tetrahydrodipicolinate. L-Aspartate 4-semialdehyde + Pyruvate <=> (2S,4S)-4-Hydroxy-2,3,4,5-tetrahydrodipicolinate + H2O (R10147, EC 4.3.3.7). Catalysed by 4-hydroxy-tetrahydrodipicolinate synthase: LPJ38_20365.
4. (2S,4S)-4-Hydroxy-2,3,4,5-tetrahydrodipicolinate <=> 2,3,4,5-Tetrahydrodipicolinate. 2,3,4,5-Tetrahydrodipicolinate + NAD+ + H2O <=> (2S,4S)-4-Hydroxy-2,3,4,5-tetrahydrodipicolinate + NADH + H+ (R04198, EC 1.17.1.8). Catalysed by 4-hydroxy-tetrahydrodipicolinate reductase: dapB (LPJ38_04100). Alternatively: 2,3,4,5-Tetrahydrodipicolinate + NADP+ + H2O <=> (2S,4S)-4-Hydroxy-2,3,4,5-tetrahydrodipicolinate + NADPH + H+ (R04199, EC 1.17.1.8). Catalysed by 4-hydroxy-tetrahydrodipicolinate reductase: dapB.
5. 2,3,4,5-Tetrahydrodipicolinate <=> LL-2,6-Diaminoheptanedioate. Reaction R07613.
6. LL-2,6-Diaminoheptanedioate <=> meso-2,6-Diaminoheptanedioate (R02735, EC 5.1.1.7). Catalysed by diaminopimelate epimerase: dapF (LPJ38_05165).
7. meso-2,6-Diaminoheptanedioate <=> L-Lysine. meso-2,6-Diaminoheptanedioate <=> L-Lysine + CO2 (R00451, EC 4.1.1.20). Catalysed by diaminopimelate decarboxylase: lysA (LPJ38_09175).

[Heme biosynthesis, plants and bacteria, glutamate => heme (module M00121, partly present)]
1. L-Glutamate <=> L-Glutamyl-tRNA(Glu). tRNA(Glu) + L-Glutamate + ATP <=> L-Glutamyl-tRNA(Glu) + Diphosphate + AMP (R05578, EC 6.1.1.17). Catalysed by glutamyl-tRNA synthetase: gltX (LPJ38_25910).
2. L-Glutamyl-tRNA(Glu) <=> (S)-4-Amino-5-oxopentanoate. Reaction R04109.
3. (S)-4-Amino-5-oxopentanoate <=> 5-Aminolevulinate. Reaction R02272.
4. 5-Aminolevulinate <=> Porphobilinogen. 2 5-Aminolevulinate <=> Porphobilinogen + 2 H2O (R00036, EC 4.2.1.24). Catalysed by porphobilinogen synthase: hemB (LPJ38_27235).
5. Porphobilinogen <=> Hydroxymethylbilane. 4 Porphobilinogen + H2O <=> Hydroxymethylbilane + 4 Ammonia (R00084, EC 2.5.1.61). Catalysed by hydroxymethylbilane synthase: hemC (LPJ38_33920).
6. Hydroxymethylbilane <=> Uroporphyrinogen III. Reaction R03165.
7. Uroporphyrinogen III <=> Coproporphyrinogen III. Uroporphyrinogen III <=> Coproporphyrinogen III + 4 CO2 (R03197, EC 4.1.1.37). Catalysed by uroporphyrinogen decarboxylase: hemE (LPJ38_33915).
8. Coproporphyrinogen III <=> Protoporphyrinogen IX. Coproporphyrinogen III + Oxygen <=> Protoporphyrinogen IX + 2 CO2 + 2 H2O (R03220, EC 1.3.3.3). Catalysed by coproporphyrinogen III oxidase: hemF (LPJ38_15190). Alternatively: Coproporphyrinogen III + 2 S-Adenosyl-L-methionine <=> Protoporphyrinogen IX + 2 CO2 + 2 L-Methionine + 2 5'-Deoxyadenosine (R06895, EC 1.3.98.3). Catalysed by oxygen-independent coproporphyrinogen III oxidase: hemN (LPJ38_12330), hemN (LPJ38_35990).
9. Protoporphyrinogen IX => Protoporphyrin. Protoporphyrinogen IX + 3 Acceptor <=> Protoporphyrin + 3 Reduced acceptor (R12605, EC 1.3.99.-). Catalysed by protoporphyrinogen IX oxidase: hemJ (LPJ38_04410).
10. Protoporphyrin <=> Heme. Protoporphyrin + Fe2+ <=> Heme + 2 H+ (R00310, EC 4.98.1.1). Catalysed by protoporphyrin/coproporphyrin ferrochelatase: hemH (LPJ38_09740).

[C5 isoprenoid biosynthesis, non-mevalonate pathway (module M00096, partly present)]
1. D-Glyceraldehyde 3-phosphate + Pyruvate <=> 1-Deoxy-D-xylulose 5-phosphate. Pyruvate + D-Glyceraldehyde 3-phosphate <=> 1-Deoxy-D-xylulose 5-phosphate + CO2 (R05636, EC 2.2.1.7). Catalysed by 1-deoxy-D-xylulose-5-phosphate synthase: dxs (LPJ38_16150).
2. 1-Deoxy-D-xylulose 5-phosphate <=> 2-C-Methyl-D-erythritol 4-phosphate. 2-C-Methyl-D-erythritol 4-phosphate + NADP+ <=> 1-Deoxy-D-xylulose 5-phosphate + NADPH + H+ (R05688, EC 1.1.1.267). Catalysed by 1-deoxy-D-xylulose-5-phosphate reductoisomerase: dxr (LPJ38_26005).
3. 2-C-Methyl-D-erythritol 4-phosphate <=> 4-(Cytidine 5'-diphospho)-2-C-methyl-D-erythritol. 2-C-Methyl-D-erythritol 4-phosphate + CTP <=> 4-(Cytidine 5'-diphospho)-2-C-methyl-D-erythritol + Diphosphate (R05633, EC 2.7.7.60). Catalysed by 2-C-methyl-D-erythritol 4-phosphate cytidylyltransferase / 2-C-methyl-D-erythritol 2,4-cyclodiphosphate synthase: LPJ38_24485.
4. 4-(Cytidine 5'-diphospho)-2-C-methyl-D-erythritol <=> 2-Phospho-4-(cytidine 5'-diphospho)-2-C-methyl-D-erythritol. Reaction R05634.
5. 2-Phospho-4-(cytidine 5'-diphospho)-2-C-methyl-D-erythritol <=> 2-C-Methyl-D-erythritol 2,4-cyclodiphosphate. 2-Phospho-4-(cytidine 5'-diphospho)-2-C-methyl-D-erythritol <=> 2-C-Methyl-D-erythritol 2,4-cyclodiphosphate + CMP (R05637, EC 4.6.1.12). Catalysed by 2-C-methyl-D-erythritol 4-phosphate cytidylyltransferase / 2-C-methyl-D-erythritol 2,4-cyclodiphosphate synthase: LPJ38_24485.
6. 2-C-Methyl-D-erythritol 2,4-cyclodiphosphate <=> 1-Hydroxy-2-methyl-2-butenyl 4-diphosphate. 2-C-Methyl-D-erythritol 2,4-cyclodiphosphate + 2 Reduced ferredoxin <=> 1-Hydroxy-2-methyl-2-butenyl 4-diphosphate + H2O + 2 Oxidized ferredoxin (R08689, EC 1.17.7.1). Catalysed by (E)-4-hydroxy-3-methylbut-2-enyl-diphosphate synthase: ispG (LPJ38_02845). Alternatively: 1-Hydroxy-2-methyl-2-butenyl 4-diphosphate + H2O + Oxidized flavodoxin <=> 2-C-Methyl-D-erythritol 2,4-cyclodiphosphate + Reduced flavodoxin (R10859, EC 1.17.7.3). Catalysed by (E)-4-hydroxy-3-methylbut-2-enyl-diphosphate synthase: ispG.
7. 1-Hydroxy-2-methyl-2-butenyl 4-diphosphate <=> Isopentenyl diphosphate. 1-Hydroxy-2-methyl-2-butenyl 4-diphosphate + 2 Reduced ferredoxin + 2 H+ <=> Isopentenyl diphosphate + 2 Oxidized ferredoxin + H2O (R05884, EC 1.17.7.4). Catalysed by 4-hydroxy-3-methylbut-2-en-1-yl diphosphate reductase: ispH (LPJ38_08810), ispH (LPJ38_18035).
8. Isopentenyl diphosphate <=> Dimethylallyl diphosphate. Reaction R01123.

[Ubiquinone biosynthesis, prokaryotes, chorismate (+ polyprenyl-PP) => ubiquinol (module M00117, partly present)]
1. Chorismate <=> 4-Hydroxybenzoate. Reaction R01302.
2. 4-Hydroxybenzoate + all-trans-Polyprenyl diphosphate <=> 4-Hydroxy-3-polyprenylbenzoate. all-trans-Polyprenyl diphosphate + 4-Hydroxybenzoate <=> 4-Hydroxy-3-polyprenylbenzoate + Diphosphate (R05000, EC 2.5.1.39). Catalysed by 4-hydroxybenzoate polyprenyltransferase: ubiA (LPJ38_10375).
3. 4-Hydroxy-3-polyprenylbenzoate <=> 2-Polyprenylphenol. Reaction R04985.
4. 2-Polyprenylphenol <=> 2-Polyprenyl-6-hydroxyphenol. Reaction R08768.
5. 2-Polyprenyl-6-hydroxyphenol <=> 2-Polyprenyl-6-methoxyphenol. 2-Polyprenyl-6-hydroxyphenol + S-Adenosyl-L-methionine <=> 2-Polyprenyl-6-methoxyphenol + S-Adenosyl-L-homocysteine (R08769, EC 2.1.1.222). Catalysed by 2-polyprenyl-6-hydroxyphenyl methylase / 3-demethylubiquinone-9 3-methyltransferase: ubiG (LPJ38_06175).
6. 2-Polyprenyl-6-methoxyphenol <=> 2-Methoxy-6-all-trans-polyprenyl-1,4-benzoquinol. 2-Polyprenyl-6-methoxyphenol + Oxygen <=> 2-Methoxy-6-all-trans-polyprenyl-1,4-benzoquinol + H2O (R12658, EC 1.14.13.-). Catalysed by 2-octaprenyl-6-methoxyphenol hydroxylase: LPJ38_04555.
7. 2-Methoxy-6-all-trans-polyprenyl-1,4-benzoquinol <=> 5-Methoxy-2-methyl-3-(all-trans-polyprenyl)benzene-1,4-diol. S-Adenosyl-L-methionine + 2-Methoxy-6-all-trans-polyprenyl-1,4-benzoquinol <=> S-Adenosyl-L-homocysteine + 5-Methoxy-2-methyl-3-(all-trans-polyprenyl)benzene-1,4-diol (R09737, EC 2.1.1.201). Catalysed by demethylmenaquinone methyltransferase / 2-methoxy-6-polyprenyl-1,4-benzoquinol methylase: ubiE (LPJ38_03705).
8. 5-Methoxy-2-methyl-3-(all-trans-polyprenyl)benzene-1,4-diol <=> 3-Demethylubiquinol. Reaction R12067.
9. 3-Demethylubiquinol <=> Ubiquinol. S-Adenosyl-L-methionine + 3-Demethylubiquinol <=> S-Adenosyl-L-homocysteine + Ubiquinol (R12657, EC 2.1.1.64). Catalysed by 2-polyprenyl-6-hydroxyphenyl methylase / 3-demethylubiquinone-9 3-methyltransferase: ubiG.

[Siroheme biosynthesis, glutamyl-tRNA => siroheme (module M00846, partly present)]
1. L-Glutamyl-tRNA(Glu) <=> (S)-4-Amino-5-oxopentanoate. Reaction R04109.
2. (S)-4-Amino-5-oxopentanoate <=> 5-Aminolevulinate. Reaction R02272.
3. 5-Aminolevulinate <=> Porphobilinogen. Reaction R00036 (hemB), as in step 4 of module M00121.
4. Porphobilinogen <=> Hydroxymethylbilane. Reaction R00084 (hemC), as in step 5 of module M00121.
5. Hydroxymethylbilane <=> Uroporphyrinogen III. Reaction R03165.
6. Uroporphyrinogen III <=> Precorrin 2. 2 S-Adenosyl-L-methionine + Uroporphyrinogen III <=> 2 S-Adenosyl-L-homocysteine + Precorrin 2 (R03194, EC 2.1.1.107). Catalysed by uroporphyrin-III C-methyltransferase / precorrin-2 dehydrogenase / sirohydrochlorin ferrochelatase: cysG (LPJ38_00195); uroporphyrin-III C-methyltransferase: cobA (LPJ38_19180).
7. Precorrin 2 <=> Sirohydrochlorin. Precorrin 2 + NAD+ <=> Sirohydrochlorin + NADH + H+ (R03947, EC 1.3.1.76). Catalysed by uroporphyrin-III C-methyltransferase / precorrin-2 dehydrogenase / sirohydrochlorin ferrochelatase: cysG.
8. Sirohydrochlorin <=> Siroheme. Siroheme + 2 H+ <=> Fe2+ + Sirohydrochlorin (R02864, EC 4.99.1.4). Catalysed by uroporphyrin-III C-methyltransferase / precorrin-2 dehydrogenase / sirohydrochlorin ferrochelatase: cysG.

[Ornithine-ammonia cycle (module M00978, partly present)]
1. Ammonia <=> L-Glutamine. ATP + L-Glutamate + Ammonia <=> ADP + Orthophosphate + L-Glutamine (R00253, EC 6.3.1.2). Catalysed by glutamine synthetase: LPJ38_02160, LPJ38_22890, glnA (LPJ38_26580), LPJ38_35680.
2. L-Glutamine <=> Carbamoyl phosphate. 2 ATP + L-Glutamine + HCO3- + H2O <=> 2 ADP + Orthophosphate + L-Glutamate + Carbamoyl phosphate (R00575, EC 6.3.5.5). Catalysed by carbamoyl-phosphate synthase large subunit: carB (LPJ38_11110); carbamoyl-phosphate synthase small subunit: carA (LPJ38_11145).
3. Carbamoyl phosphate <=> L-Citrulline. Carbamoyl phosphate + L-Ornithine <=> Orthophosphate + L-Citrulline (R01398, EC 2.1.3.3). Catalysed by ornithine carbamoyltransferase: argF (LPJ38_02035).
4. L-Citrulline <=> N-(L-Arginino)succinate. ATP + L-Citrulline + L-Aspartate <=> AMP + Diphosphate + N-(L-Arginino)succinate (R01954, EC 6.3.4.5). Catalysed by argininosuccinate synthase: argG (LPJ38_04920).
5. N-(L-Arginino)succinate <=> L-Arginine. N-(L-Arginino)succinate <=> Fumarate + L-Arginine (R01086, EC 4.3.2.1). Catalysed by argininosuccinate lyase: argH (LPJ38_09165).
6. L-Arginine <=> CO2 + Ammonia. Reaction R13308.

[Further reactions]
Acetyl-CoA <=> Acetoacetyl-CoA. 2 Acetyl-CoA <=> CoA + Acetoacetyl-CoA (R00238, EC 2.3.1.9). Catalysed by acetyl-CoA C-acetyltransferase: LPJ38_00555, LPJ38_01425, LPJ38_06110, LPJ38_09415, LPJ38_11005, LPJ38_17700, LPJ38_19965, LPJ38_19985, LPJ38_21735, LPJ38_21860, LPJ38_28275, LPJ38_32700, LPJ38_33770.
GTP <=> 2,5-Diamino-6-(5-phospho-D-ribosylamino)pyrimidin-4(3H)-one. GTP + 4 H2O <=> Formate + 2,5-Diamino-6-(5-phospho-D-ribosylamino)pyrimidin-4(3H)-one + 2 Orthophosphate (R00425, EC 3.5.4.25). Catalysed by 3,4-dihydroxy 2-butanone 4-phosphate synthase / GTP cyclohydrolase II: ribB (LPJ38_15935).
2,5-Diamino-6-(5-phospho-D-ribosylamino)pyrimidin-4(3H)-one <=> 5-Amino-6-(5'-phosphoribosylamino)uracil. 2,5-Diamino-6-(5-phospho-D-ribosylamino)pyrimidin-4(3H)-one + H2O <=> 5-Amino-6-(5'-phosphoribosylamino)uracil + Ammonia (R03459, EC 3.5.4.26). Catalysed by diaminohydroxyphosphoribosylaminopyrimidine deaminase / 5-amino-6-(5-phosphoribosylamino)uracil reductase: ribD (LPJ38_27200).
5-Amino-6-(5'-phosphoribosylamino)uracil <=> 5-Amino-6-(5'-phospho-D-ribitylamino)uracil. 5-Amino-6-(5'-phospho-D-ribitylamino)uracil + NADP+ <=> 5-Amino-6-(5'-phosphoribosylamino)uracil + NADPH + H+ (R03458, EC 1.1.1.193). Catalysed by diaminohydroxyphosphoribosylaminopyrimidine deaminase / 5-amino-6-(5-phosphoribosylamino)uracil reductase: ribD.
D-Ribulose 5-phosphate <=> L-3,4-Dihydroxybutan-2-one 4-phosphate. D-Ribulose 5-phosphate <=> L-3,4-Dihydroxybutan-2-one 4-phosphate + Formate (R07281, EC 4.1.99.12). Catalysed by 3,4-dihydroxy 2-butanone 4-phosphate synthase / GTP cyclohydrolase II: ribB.
Riboflavin <=> FMN. ATP + Riboflavin <=> ADP + FMN (R00549, EC 2.7.1.26). Catalysed by riboflavin kinase / FMN adenylyltransferase: LPJ38_10555.
FMN <=> FAD. ATP + FMN <=> Diphosphate + FAD (R00161, EC 2.7.7.2). Catalysed by riboflavin kinase / FMN adenylyltransferase: LPJ38_10555.
Demethylmenaquinol <=> Menaquinol. Demethylmenaquinol + S-Adenosyl-L-methionine <=> Menaquinol + S-Adenosyl-L-homocysteine (R09736, EC 2.1.1.163). Catalysed by demethylmenaquinone methyltransferase / 2-methoxy-6-polyprenyl-1,4-benzoquinol methylase: ubiE.
D-Mannose 6-phosphate <=> D-Mannose 1-phosphate (R01818, EC 5.4.2.8). Catalysed by phosphomannomutase / phosphoglucomutase: LPJ38_07440, LPJ38_07985.
L-Galactose <=> L-Galactono-1,4-lactone. L-Galactose + NAD+ <=> L-Galactono-1,4-lactone + NADH + H+ (R07675, EC 1.1.1.122). Catalysed by D-threo-aldose 1-dehydrogenase: LPJ38_01585, LPJ38_16000.
Glycine <=> 5-Aminolevulinate. Succinyl-CoA + Glycine <=> 5-Aminolevulinate + CoA + CO2 (R00830, EC 2.3.1.37). Catalysed by 5-aminolevulinate synthase: hemA (LPJ38_01210).
Anthranilate <=> Anthraniloyl-CoA. ATP + Anthranilate + CoA <=> AMP + Diphosphate + Anthraniloyl-CoA (R00982, EC 6.2.1.32). Catalysed by 2-aminobenzoate-CoA ligase: LPJ38_32195.
Indoleglycerol phosphate <=> Indole. Indoleglycerol phosphate <=> Indole + D-Glyceraldehyde 3-phosphate (R02340, EC 4.2.1.20). Catalysed by tryptophan synthase alpha chain: trpA; tryptophan synthase beta chain: trpB.
L-Methionine <=> S-Adenosyl-L-methionine. Orthophosphate + Diphosphate + S-Adenosyl-L-methionine <=> ATP + L-Methionine + H2O (R00177, EC 2.5.1.6). Catalysed by S-adenosylmethionine synthetase: metK (LPJ38_31740).
L-4-Hydroxyphenylglycine + L-Arginine + L-Serine <=> Nocardicin G. 5 ATP + 3 L-4-Hydroxyphenylglycine + L-Arginine + L-Serine + H2O <=> 5 AMP + 5 Diphosphate + Nocardicin G + L-4-Hydroxyphenylglycyl-L-arginine (R10880). Catalysed by MbtH protein: LPJ38_19375.
L-Tryptophan <=> Tryptamine. L-Tryptophan <=> Tryptamine + CO2 (R00685, EC 4.1.1.105, 4.1.1.28). Catalysed by aromatic-L-amino-acid/L-tryptophan decarboxylase: LPJ38_31305.
L-Serine <=> O-Acetyl-L-serine. L-Serine + Acetyl-CoA <=> O-Acetyl-L-serine + CoA (R00586, EC 2.3.1.30). Catalysed by serine O-acetyltransferase: LPJ38_11990, LPJ38_20100.
Phenylpyruvate <=> L-Phenylalanine. L-Phenylalanine + 2-Oxoglutarate <=> Phenylpyruvate + L-Glutamate (R00694, EC 2.6.1.1, 2.6.1.9). Catalysed by aspartate aminotransferase: LPJ38_10910; histidinol-phosphate aminotransferase: hisC.
L-Glutamate + L-Cysteine => gamma-L-Glutamyl-L-cysteine. ATP + L-Glutamate + L-Cysteine <=> ADP + Orthophosphate + gamma-L-Glutamyl-L-cysteine (R00894, EC 6.3.2.2). Catalysed by glutamate---cysteine ligase: LPJ38_01400.
L-Histidine => Hercynine. L-Histidine + 3 S-Adenosyl-L-methionine + H+ <=> Hercynine + 3 S-Adenosyl-L-homocysteine (R01169, EC 2.1.1.44). Catalysed by L-histidine Nalpha-methyltransferase: egtD (LPJ38_30735).
trans,trans-Farnesyl diphosphate <=> di-trans,poly-cis-Undecaprenyl diphosphate. trans,trans-Farnesyl diphosphate + 8 Isopentenyl diphosphate <=> di-trans,poly-cis-Undecaprenyl diphosphate + 8 Diphosphate (R06447, EC 2.5.1.31). Catalysed by undecaprenyl diphosphate synthase: LPJ38_03295.
Acyl-carrier protein + Malonyl-CoA <=> Malonyl-[acyl-carrier protein]. Malonyl-CoA + Acyl-carrier protein <=> CoA + Malonyl-[acyl-carrier protein] (R01626, EC 2.3.1.39). Catalysed by [acyl-carrier-protein] S-malonyltransferase: LPJ38_12950.
Acetyl-CoA <=> Malonyl-CoA. ATP + Acetyl-CoA + HCO3- <=> ADP + Orthophosphate + Malonyl-CoA (R00742, EC 6.4.1.2). Catalysed by acetyl-CoA carboxylase, biotin carboxylase subunit: accC (LPJ38_23365); acetyl-CoA carboxylase carboxyl transferase subunit alpha: LPJ38_06275; acetyl-CoA carboxylase carboxyl transferase subunit beta: accD (LPJ38_03775); acetyl-CoA carboxylase biotin carboxyl carrier protein: accB (LPJ38_23370).
Acetaldehyde <=> Acetate. Acetaldehyde + NAD+ + H2O <=> Acetate + NADH + H+ (R00710, EC 1.2.1.3). Catalysed by aldehyde dehydrogenase (NAD+): LPJ38_10000, LPJ38_17155, LPJ38_21060.
Acetate <=> Acetyl-CoA. ATP + Acetate + CoA <=> AMP + Diphosphate + Acetyl-CoA (R00235, EC 6.2.1.1). Catalysed by acetyl-CoA synthetase: acs (LPJ38_04675), LPJ38_11160, LPJ38_21905.
